SRR9220809.asm1 (Gibbons-Lab/2021_microbiome_course_data): Xenobiotic tolerance
Organism: an organism or community that the file does not name
10 reactions and 1 gene.
The model file names no subsystems; reactions are grouped by the subsystem or pathway that their identifiers have in BiGG, VMH, KEGG or MetaCyc, so a group may be only a fragment of its pathway.

1. TNT nitroreductase 4 Hydroxylamino 2 6 dinitrotoluene (TNTR1)
   H+ + 2 NADPH + 2 4 6 Trinitrotoluene => 4 Hydroxylamino 2 6 dinitrotoluene + H2O + 2 NADP+  (cytosol)
   Genes: k141_12_75

2. 2 4 6 dinitrotoluene meisenheimer dihydrideTNT derived hydroxylamines condensation (TNTHAC1)
   4 Hydroxylamino 2 6 dinitrotoluene + 2 4 6 trinitrotoluene Meisenheimer dihydride complex => N N bis 3 5 dinitrotolyl amine + H2O + Nitrite  (cytosol)
   Genes: none (spontaneous)

3. N N bis 3 5 dinitrotolyl  amine extrusion pump (DNTAep)
   N N bis 3 5 dinitrotolyl amine [cytosol] + H+ [periplasm] => N N bis 3 5 dinitrotolyl amine [extracellular space] + H+ [cytosol]

4. TNT nitroreductase 4 Hydroxylamino 2 6 dinitrotoluene (TNTR1x)
   H+ + 2 NADH + 2 4 6 Trinitrotoluene => 4 Hydroxylamino 2 6 dinitrotoluene + H2O + 2 NAD+  (cytosol)
   Genes: k141_12_75

5. TNT nitroreductase 2 Hydroxylamino 4 6 dinitrotoluene (TNTR2)
   H+ + 2 NADPH + 2 4 6 Trinitrotoluene => 2 Hydroxylamino 4 6 dinitrotoluene + H2O + 2 NADP+  (cytosol)
   Genes: k141_12_75

6. 2 4 6 dinitrotoluene meisenheimer dihydrideTNT derived hydroxylamines condensation (TNTHAC2)
   2 Hydroxylamino 4 6 dinitrotoluene + 2 4 6 trinitrotoluene Meisenheimer dihydride complex => N 2 methyl 3 5 dinitrophenyl 4 methyl 3 5 dinitroaniline + H2O + Nitrite  (cytosol)
   Genes: none (spontaneous)

7. N  2 methyl 3 5 dinitrophenyl  4 methyl 3 5 dinitroaniline extrusion pump (MDNTHAep)
   N 2 methyl 3 5 dinitrophenyl 4 methyl 3 5 dinitroaniline [cytosol] + H+ [periplasm] => N 2 methyl 3 5 dinitrophenyl 4 methyl 3 5 dinitroaniline [extracellular space] + H+ [cytosol]

8. TNT nitroreductase 2 Hydroxylamino 4 6 dinitrotoluene (TNTR2x)
   H+ + 2 NADH + 2 4 6 Trinitrotoluene => 2 Hydroxylamino 4 6 dinitrotoluene + H2O + 2 NAD+  (cytosol)
   Genes: k141_12_75

9. TNT nitroreductase Meisenheimer monohydride complex forming (TNTR3)
   H+ + NADPH + 2 2 4 6 Trinitrotoluene => NADP+ + 2 2 4 6 Trinitrotoluene Meisenheimer monohydride complex  (cytosol)
   Genes: k141_12_75

10. TNT nitroreductase Meisenheimer dihydride complex forming (TNTR4)
   H+ + NADPH + 2 2 4 6 Trinitrotoluene Meisenheimer monohydride complex => NADP+ + 2 2 4 6 trinitrotoluene Meisenheimer dihydride complex  (cytosol)
   Genes: k141_12_75